One subsystem of Psychrobacter_sp_S38_bc33_testmultiplegenomes (TheMEMOLab/SalmonMicrobialGenomeAtlas_SMGA), a genome-scale metabolic model of an organism or community that the file does not name: 12 reactions and 7 genes.
The model file names no subsystems; reactions are grouped by the subsystem or pathway that their identifiers have in BiGG, VMH, KEGG or MetaCyc, so a group may be only a fragment of its pathway.

- ATP + Pantetheine => H+ + ADP + Pantetheine 4'-phosphate in the cytosol. ATP pantothenate 4 phosphotransferase (EC 2.7.1.33, 2.7.1.34), encoded by Psychrobacter_sp._S38_bc33__testmultiplegenomes.RAST.CDS.1492.
- ATP + Pantetheine 4'-phosphate => Diphosphate + Dephospho-CoA in the cytosol. ATP pantetheine 4 phosphate adenylyltransferase (EC 2.7.7.3), encoded by Psychrobacter_sp._S38_bc33__testmultiplegenomes.RAST.CDS.1511.
- ATP + Dephospho-CoA => H+ + ADP + CoA in the cytosol. ATP dephospho CoA 3 phosphotransferase (EC 2.7.1.24), encoded by Psychrobacter_sp._S38_bc33__testmultiplegenomes.RAST.CDS.1166.
- 2 H+ + Pantetheine 4'-phosphate + Apoprotein => H2O + ACP in the cytosol. Acyl carrier protein 4 pantetheine phosphohydrolase (EC 3.1.4.14), encoded by unknown gene.
- H+ + NADPH + alac_S <=> NADP+ + (R)-2,3-Dihydroxy-3-methylbutanoate in the cytosol. 2 3 Dihydroxy 3 methylbutanoate NADP plus oxidoreductase isomerizing (EC 1.1.1.86), encoded by Psychrobacter_sp._S38_bc33__testmultiplegenomes.RAST.CDS.1694.
- (R)-2,3-Dihydroxy-3-methylbutanoate => H2O + 3-Methyl-2-oxobutanoate in the cytosol. 2 3 Dihydroxy 3 methylbutanoate hydro lyase (EC 4.2.1.9), encoded by Psychrobacter_sp._S38_bc33__testmultiplegenomes.RAST.CDS.2125.
- H2O + 5,10-Methylenetetrahydrofolate + 3-Methyl-2-oxobutanoate <=> 5,6,7,8-Tetrahydrofolate + 2-Dehydropantoate in the cytosol. 5 10 Methylenetetrahydrofolate 3 methyl 2 oxobutanoate hydroxymethyltransferase (EC 2.1.2.11), encoded by Psychrobacter_sp._S38_bc33__testmultiplegenomes.RAST.CDS.1238.
- ATP + N-[(R)-pantothenoyl]-L-cysteinate => H+ + ADP + N-((R)-4-Phosphopantothenoyl)-L-cysteine in the cytosol. ATP pantothenate 4 phosphotransferase (EC 2.7.1.33), encoded by Psychrobacter_sp._S38_bc33__testmultiplegenomes.RAST.CDS.1492.
- H+ + N-((R)-4-Phosphopantothenoyl)-L-cysteine => CO2 + Pantetheine 4'-phosphate in the cytosol. N R 4 Phosphopantothenoyl L cysteine carboxy lyase (EC 4.1.1.36), encoded by Psychrobacter_sp._S38_bc33__testmultiplegenomes.RAST.CDS.723.
- ATP + pnto_R => H+ + ADP + D-4'-Phosphopantothenate in the cytosol. ATP pantothenate 4 phosphotransferase (EC 2.7.1.33), encoded by Psychrobacter_sp._S38_bc33__testmultiplegenomes.RAST.CDS.1492.
- CTP + L-Cysteine + D-4'-Phosphopantothenate => 2 H+ + Diphosphate + CMP + N-((R)-4-Phosphopantothenoyl)-L-cysteine in the cytosol. 4 Phosphopantothenate L cysteine ligase (EC 6.3.2.5), encoded by Psychrobacter_sp._S38_bc33__testmultiplegenomes.RAST.CDS.723.
- ATP + L-Cysteine + D-4'-Phosphopantothenate => 2 H+ + Diphosphate + AMP + N-((R)-4-Phosphopantothenoyl)-L-cysteine in the cytosol. 4 Phosphopantothenate L cysteine ligase (EC 6.3.2.5, 6.3.2.51), encoded by Psychrobacter_sp._S38_bc33__testmultiplegenomes.RAST.CDS.723.

Genes: Psychrobacter_sp._S38_bc33__testmultiplegenomes.RAST.CDS.1166, Psychrobacter_sp._S38_bc33__testmultiplegenomes.RAST.CDS.2125, Psychrobacter_sp._S38_bc33__testmultiplegenomes.RAST.CDS.1238, Psychrobacter_sp._S38_bc33__testmultiplegenomes.RAST.CDS.1492, Psychrobacter_sp._S38_bc33__testmultiplegenomes.RAST.CDS.1511, Psychrobacter_sp._S38_bc33__testmultiplegenomes.RAST.CDS.1694, Psychrobacter_sp._S38_bc33__testmultiplegenomes.RAST.CDS.723

Subsystem: Pantothenate and CoA biosynthesis